iJO1366_AC (Don86/mlardelli-zfin): Murein Biosynthesis
Organism: Escherichia coli str. K-12 substr. MG1655
15 reactions and 10 genes.

reaction | equation | compartment | EC | gene rule | PMID
murein polymerizing transglycosylase | 2 Undecaprenyl-diphospho-N-acetylmuramoyl-(N-acetylglucosamine)-L-ala-D-glu-meso-2,6-diaminopimeloyl-D-ala-D-ala [cytosol] => 2 H+ [cytosol] + 2 Undecaprenyl diphosphate [cytosol] + two linked disacharide pentapeptide murein units (uncrosslinked, middle of chain) [periplasm] | several | - | (mrcA [b3396] and murJ [b1069]) or (mrcB [b0149] and murJ [b1069]) or (murJ [b1069] and pbpC [b2519]) | -
murein crosslinking transpeptidase 1A:(A2pm->D-ala) (periplasm) | two linked disacharide pentapeptide murein units (uncrosslinked, middle of chain) => D-Alanine + two disacharide linked murein units, pentapeptide crosslinked tetrapeptide (A2pm->D-ala) (middle of chain) | periplasm | - | ftsI [b0084] or mrdA [b0635] or mrcB [b0149] or mrcA [b3396] | -
murein D,D-carboxypeptidase (murein5px4p) (periplasm) | H2O + two disacharide linked murein units, pentapeptide crosslinked tetrapeptide (A2pm->D-ala) (middle of chain) => D-Alanine + two disacharide linked murein units, tetrapeptide corsslinked tetrapeptide (A2pm->D-ala) (middle of chain) | periplasm | 3.4.16.4 | dacA [b0632] or dacB [b3182] or dacC [b0839] or dacD [b2010] | -
murein L,D-carboxypeptidase (murein5px4p) (periplasm) | H2O + two disacharide linked murein units, pentapeptide crosslinked tetrapeptide (A2pm->D-ala) (middle of chain) => D-Alanyl-D-alanine + two disacharide linked murein units, tripeptide crosslinked tetrapeptide (A2pm->D-ala) (middle of chain) | periplasm | 3.4.17.13 | - | -
murein crosslinking transpeptidase 1B:(A2pm->A2pm) (periplasm) | two linked disacharide pentapeptide murein units (uncrosslinked, middle of chain) => D-Alanyl-D-alanine + two disacharide linked murein units, pentapeptide corsslinked tripeptide (A2pm->A2pm) (middle of chain) | periplasm | - | mrcB [b0149] or mrcA [b3396] | -
murein L,D-carboxypeptidase (murein5px3p) (periplasm) | H2O + two disacharide linked murein units, pentapeptide corsslinked tripeptide (A2pm->A2pm) (middle of chain) => D-Alanyl-D-alanine + two disacharide linked murein units, tripeptide crosslinked tripeptide (A2pm->A2pm) (middle of chain) | periplasm | 3.4.17.13 | - | -
murein D,D-carboxypeptidase (murein5p5p) (periplasm) | H2O + two linked disacharide pentapeptide murein units (uncrosslinked, middle of chain) => D-Alanine + two linked disacharide pentapeptide and tetrapeptide murein units (uncrosslinked, middle of chain) | periplasm | 3.4.16.4 | dacA [b0632] or dacB [b3182] or dacC [b0839] or dacD [b2010] | -
murein D,D-carboxypeptidase (murein5p4p) (periplasm) | H2O + two linked disacharide pentapeptide and tetrapeptide murein units (uncrosslinked, middle of chain) => D-Alanine + two linked disacharide tetrapeptide murein units (uncrosslinked, middle of chain) | periplasm | 3.4.16.4 | dacA [b0632] or dacB [b3182] or dacC [b0839] or dacD [b2010] | -
murein L,D-carboxypeptidase (murein4p4p) (periplasm) | H2O + two linked disacharide tetrapeptide murein units (uncrosslinked, middle of chain) => D-Alanine + two linked disacharide tetrapeptide and tripeptide murein units (uncrosslinked, middle of chain) | periplasm | 3.4.17.13 | - | -
murein L,D-carboxypeptidase (murein4p3p) (periplasm) | H2O + two linked disacharide tetrapeptide and tripeptide murein units (uncrosslinked, middle of chain) => D-Alanine + two linked disacharide tripeptide murein units (uncrosslinked, middle of chain) | periplasm | 3.4.17.13 | - | -
murein L,D-carboxypeptidase (murein5p5p) (periplasm) | H2O + two linked disacharide pentapeptide murein units (uncrosslinked, middle of chain) => D-Alanyl-D-alanine + two linked disacharide pentapeptide and tripeptide murein units (uncrosslinked, middle of chain) | periplasm | 3.4.17.13 | - | -
murein D,D-carboxypeptidase (murein5p3p) (periplasm) | H2O + two linked disacharide pentapeptide and tripeptide murein units (uncrosslinked, middle of chain) => D-Alanine + two linked disacharide tetrapeptide and tripeptide murein units (uncrosslinked, middle of chain) | periplasm | 3.4.16.4 | dacA [b0632] or dacB [b3182] or dacC [b0839] or dacD [b2010] | -
murein polymerizing transglycosylase 2 (three linked units) | Undecaprenyl-diphospho-N-acetylmuramoyl-(N-acetylglucosamine)-L-ala-D-glu-meso-2,6-diaminopimeloyl-D-ala-D-ala [cytosol] + two linked disacharide pentapeptide murein units (uncrosslinked, middle of chain) [periplasm] => H+ [cytosol] + Undecaprenyl diphosphate [cytosol] + three linked disacharide pentapeptide murein units (uncrosslinked, middle of chain) [periplasm] | several | - | (mrcA [b3396] and murJ [b1069]) or (mrcB [b0149] and murJ [b1069]) or (murJ [b1069] and pbpC [b2519]) | -
murein crosslinking transpeptidase 1A:(A2pm->D-ala) (periplasm) | three linked disacharide pentapeptide murein units (uncrosslinked, middle of chain) => 2 D-Alanine + three disacharide linked murein units (pentapeptide crosslinked tetrapeptide (A2pm->D-ala) tetrapeptide corsslinked tetrapeptide (A2pm->D-ala)) (middle of chain) | periplasm | - | ftsI [b0084] or mrdA [b0635] or mrcA [b3396] or mrcB [b0149] | -
murein D,D-carboxypeptidase (murein5px4px4p) (periplasm) | H2O + three disacharide linked murein units (pentapeptide crosslinked tetrapeptide (A2pm->D-ala) tetrapeptide corsslinked tetrapeptide (A2pm->D-ala)) (middle of chain) => D-Alanine + three disacharide linked murein units (tetrapeptide crosslinked tetrapeptide (A2pm->D-ala) _ tetrapeptide corsslinked tetrapeptide (A2pm->D-ala)) (middle of chain) | periplasm | 3.4.16.4 | dacA [b0632] or dacB [b3182] or dacC [b0839] or dacD [b2010] | -

Genes: ftsI, mrdA, mrcB, mrcA, dacA, dacB, dacC, dacD, murJ, pbpC